Path2Models BMID000000140435: Ubiquinone and other terpenoid-quinone biosynthesis
Organism: Pseudomonas putida (strain F1 / ATCC 700007)
24 reactions and 24 genes.
The model assigns no subsystems; reactions are grouped by the KEGG pathway of their KEGG reaction, so a group may be only a fragment of its pathway. Arrows are two-way because the pipeline did not curate directions.

reaction | equation | compartment | EC | gene rule | PMID
S-adenosyl-L-methionine:3-(all-trans-octaprenyl)benzene-1,2-diol 2-O-methyltransferase | H(+) + 2-methoxy-6-(all-trans-octaprenyl)phenol + S-adenosyl-L-homocysteine <-> S-adenosyl-L-methionine + 3-(all-trans-octaprenyl)benzene-1,2-diol | intracellular | 2.1.1.222, 2.1.1.64 | Pput_2104 or Pput_3949 or MetaCyc_GI26_2152_MONOMER | -
R04987 | 3-(all-trans-octaprenyl)benzene-1,2-diol + H2O + NADP(+) <-> H(+) + 2-octaprenylphenol + dioxygen + NADPH | intracellular | 1.14.13.- | Pput_4887 or MetaCyc_GI26_4980_MONOMER | -
3-octaprenyl-4-hydroxybenzoate carboxy-lyase | H(+) + 4-hydroxy-3-octaprenylbenzoate <-> CO(2) + 2-octaprenylphenol | intracellular | 4.1.1.- | Pput_0587 or Pput_5122 or MetaCyc_GI26_5215_MONOMER | -
4-hydroxy-3-polyprenylbenzoate carboxy-lyase | H(+) + 4-Hydroxy-3-polyprenylbenzoate <-> CO(2) + 2-Polyprenylphenol | intracellular | 4.1.1.- | Pput_0587 or Pput_5122 | -
2-polyprenylphenol,NADPH:oxygen oxidoreductase (6-hydroxylating) | H2O + NADP(+) + 2-Polyprenyl-6-hydroxyphenol <-> H(+) + dioxygen + 2-Polyprenylphenol + NADPH | intracellular | - | Pput_4887 | -
4-Hydroxyphenylpyruvate:oxygen oxidoreductase (hydroxylating,decarboxylating) | CO(2) + homogentisate <-> 3-(4-hydroxyphenyl)pyruvate + dioxygen | intracellular | 1.13.11.27 | Pput_2329 or Pput_3161 or MetaCyc_GI26_2377_MONOMER or MetaCyc_GI26_3209_MONOMER | -
L-tyrosine:2-oxoglutarate aminotransferase | 2-oxoglutarate + L-tyrosine zwitterion <-> 3-(4-hydroxyphenyl)pyruvate + L-glutamate | intracellular | 2.6.1.1, 2.6.1.5, 2.6.1.57, 2.6.1.9 | Pput_1006 or Pput_2182 or Pput_3787 | -
R08775 | H2O + NADP(+) + 2-Polyprenyl-3-methyl-5-hydroxy-6-methoxy-1,4-benzoquinone <-> H(+) + dioxygen + NADPH + 2-Polyprenyl-3-methyl-6-methoxy-1,4-benzoquinone | intracellular | 1.14.13.- | Pput_0460 | -
R08774 | S-adenosyl-L-homocysteine + 2-Polyprenyl-3-methyl-6-methoxy-1,4-benzoquinone <-> S-adenosyl-L-methionine + 2-Polyprenyl-6-methoxy-1,4-benzoquinone | intracellular | 2.1.1.201 | Pput_4885 | -
R08773 | H2O + 2-Polyprenyl-6-methoxy-1,4-benzoquinone <-> dioxygen + 2-Polyprenyl-6-methoxyphenol | intracellular | 1.14.13.- | Pput_5106 | -
S-adenosyl-L-methionine:3-polyprenylcatechol 1-O-methyltransferase | H(+) + S-adenosyl-L-homocysteine + 2-Polyprenyl-6-methoxyphenol <-> S-adenosyl-L-methionine + 2-Polyprenyl-6-hydroxyphenol | intracellular | 2.1.1.222 | Pput_2104 or Pput_3949 | -
R08781 | S-adenosyl-L-homocysteine + Ubiquinone <-> S-adenosyl-L-methionine + 2-Polyprenyl-3-methyl-5-hydroxy-6-methoxy-1,4-benzoquinone | intracellular | 2.1.1.114, 2.1.1.64 | Pput_2104 or Pput_3949 | -
R05614 | H(+) + S-adenosyl-L-homocysteine + Ubiquinone-8 <-> S-adenosyl-L-methionine + 5-hydroxy-6-methoxy-3-methyl-2-octaprenyl-1,4-benzoquinone | intracellular | 2.1.1.64 | Pput_2104 or Pput_3949 | -
R06859 | H(+) + Phylloquinone + S-adenosyl-L-homocysteine <-> S-adenosyl-L-methionine + demethylphylloquinone | intracellular | 2.1.1.163 | Pput_4885 | -
S-adenosyl-L-methione:demethylmenaquinone methyltransferase | H(+) + S-adenosyl-L-homocysteine + Menaquinone <-> S-adenosyl-L-methionine + 2-Demethylmenaquinone | intracellular | 2.1.1.163 | Pput_4885 | -
methyltransferase | H(+) + S-adenosyl-L-homocysteine + 2-Octaprenyl-3-methyl-6-methoxy-1,4-benzoquinone <-> S-adenosyl-L-methionine + 6-methoxy-2-octaprenyl-1,4-benzoquinone | intracellular | 2.1.1.163, 2.1.1.201 | Pput_4885 | -
R04989 | 2-methoxy-6-(all-trans-octaprenyl)phenol + dioxygen + NADPH <-> 6-methoxy-2-octaprenyl-1,4-benzoquinone + H2O + NADP(+) | intracellular | 1.14.13.- | Pput_5106 | -
R04984 | H(+) + H2O + NADP(+) + 2-Hexaprenyl-3-methyl-5-hydroxy-6-methoxy-1,4-benzoquinone <-> H(+) + dioxygen + NADPH + 2-Hexaprenyl-3-methyl-6-methoxy-1,4-benzoquinone | intracellular | 1.14.13.- | Pput_0460 | -
4-Hydroxybenzoyl-CoA hydrolase | H2O + 4-hydroxybenzoyl-CoA(4-) <-> H(+) + CoA + 4-hydroxybenzoate | intracellular | 3.1.2.23 | Pput_1247 | -
chorismate pyruvate-lyase (4-hydroxybenzoate-forming) | 4-hydroxybenzoate + pyruvate <-> chorismate(2-) | intracellular | 4.1.3.40 | Pput_5225 or MetaCyc_GI26_5317_MONOMER | -
Polyisopentenylpyrolinate:4-hydroxybenzoate nonaprenyltransferase | H(+) + diphosphate(3-) + 4-Hydroxy-3-polyprenylbenzoate <-> 4-hydroxybenzoate + all-trans-Polyprenyl diphosphate | intracellular | 2.5.1.-, 2.5.1.39 | Pput_5226 | -
all-trans-octaprenyl-diphosphate:4-hydroxybenzoate 3-octaprenyltransferase | 4-hydroxybenzoate + all-trans-Octaprenyl diphosphate <-> diphosphate(3-) + 4-hydroxy-3-octaprenylbenzoate | intracellular | 2.5.1.-, 2.5.1.39 | Pput_5226 or MetaCyc_GI26_5318_MONOMER | -
NADH:menaquinone oxidoreductase | H(+) + NADH(2-) + Menaquinone <-> NAD(+) + Menaquinol | intracellular | 1.6.5.2 | Pput_2044 | -
NADH:phylloquinone oxidoreductase | H(+) + NADH(2-) + Phylloquinone <-> phyllohydroquinone + NAD(+) | intracellular | 1.6.5.2 | Pput_2044 | -